One subsystem of . (ModelSEED/MicrobiomeNotebooks), a genome-scale metabolic model of Parabacteroides distasonis ATCC 8503: 9 reactions and 15 genes.
The model file names no subsystems; reactions are grouped by the subsystem or pathway that their identifiers have in BiGG, VMH, KEGG or MetaCyc, so a group may be only a fragment of its pathway.

1. Pyruvate:carbon-dioxide ligase (ADP-forming), EC 6.4.1.1
   ATP + Pyruvate + H2CO3 <=> ADP + Phosphate + Oxaloacetate + H+  (cytosol)
   Genes: MGNFBC_03380 or MGNFBC_08725

2. (S)-malate:NAD+ oxidoreductase, EC 1.1.1.299, 1.1.1.37
   NAD + L-Malate <=> NADH + Oxaloacetate + H+  (cytosol)
   Genes: MGNFBC_02030 or MGNFBC_03660

3. acetyl-CoA:oxaloacetate C-acetyltransferase (thioester-hydrolysing), EC 2.3.3.1, 2.3.3.16, 2.3.3.3
   H2O + Acetyl-CoA + Oxaloacetate => CoA + H+ + Citrate  (cytosol)
   Genes: MGNFBC_05600

4. citrate hydro-lyase (cis-aconitate-forming), EC 4.2.1.3, 4.2.1.4
   Citrate <=> H2O + cis-Aconitate  (cytosol)
   Genes: MGNFBC_05590

5. isocitrate hydro-lyase (cis-aconitate-forming), EC 4.2.1.3
   Isocitrate <=> H2O + cis-Aconitate  (cytosol)
   Genes: MGNFBC_05590

6. (S)-malate hydro-lyase (fumarate-forming), EC 4.2.1.2
   L-Malate <=> H2O + Fumarate  (cytosol)
   Genes: MGNFBC_14265 or MGNFBC_08620

7. Isocitrate:NADP+ oxidoreductase (decarboxylating), EC 1.1.1.42
   NADP + Isocitrate <=> NADPH + H+ + Oxalosuccinate  (cytosol)
   Genes: MGNFBC_05595

8. oxalosuccinate carboxy-lyase (2-oxoglutarate-forming), EC 1.1.1.42, 4.1.1.-
   H+ + Oxalosuccinate => CO2 + 2-Oxoglutarate  (cytosol)
   Genes: MGNFBC_05595

9. 2-oxoglutarate:ferredoxin oxidoreductase (decarboxylating), EC 1.2.7.3
   CoA + 2-Oxoglutarate + 2 Oxidizedferredoxin => CO2 + H+ + Succinyl-CoA + 2 Reducedferredoxin  (cytosol)
   Genes: (MGNFBC_07280 or MGNFBC_14465) and (MGNFBC_07275 or MGNFBC_14460) and (MGNFBC_07265 or MGNFBC_14465) and MGNFBC_07260

Subsystem: Citrate cycle (TCA cycle)